Pathway: Degradation of aromatic compounds - Naumovozyma dairenensis
KEGG pathway ndi01220
Organism: Naumovozyma dairenensis (Eukaryotes > Fungi > Ascomycetes > Saccharomycetes)
Derived from the reference map by orthology, which does not show that the pathway is active here.
Class: Pathway map

[Reactions]
* 6-Hydroxyhexanoic acid => Adipate semialdehyde. 6-Hydroxyhexanoic acid + NADP+ <=> Adipate semialdehyde + NADPH + H+ (R05231, EC 1.1.1.2). Catalysed by alcohol dehydrogenase (NADP+): NDAI0A08470 (NDAI_0A08470), NDAI0G04880 (NDAI_0G04880), NDAI0H02940 (NDAI_0H02940), NDAI0H02950 (NDAI_0H02950).
* 1-Hydroxymethylnaphthalene => 1-Naphthaldehyde. 1-Hydroxymethylnaphthalene + NAD+ <=> 1-Naphthaldehyde + NADH + H+ (R06917, EC 1.1.1.1). Catalysed by S-(hydroxymethyl)glutathione dehydrogenase / alcohol dehydrogenase: NDAI0A01890 (NDAI_0A01890); alcohol dehydrogenase, propanol-preferring: NDAI0A06930 (NDAI_0A06930), NDAI0H02160 (NDAI_0H02160).
* (2-Naphthyl)methanol => 2-Naphthaldehyde. (2-Naphthyl)methanol + NAD+ <=> 2-Naphthaldehyde + NADH + H+ (R06927, EC 1.1.1.1). Catalysed by S-(hydroxymethyl)glutathione dehydrogenase / alcohol dehydrogenase: NDAI0A01890; alcohol dehydrogenase, propanol-preferring: NDAI0A06930, NDAI0H02160.
